Cardiolipin Biosynthesis CL(22:5(4Z,7Z,10Z,13Z,16Z)/14:0/16:0/18:0) (SMP0673179)

Organism: Rattus norvegicus
Category: Metabolite Pathway / Metabolic
Propagated by homology from SMP0229561

Summary
Cardiolipin (CL) is an important component of the inner mitochondrial membrane where it constitutes about 20% of the total lipid composition. It is essential for the optimal function of numerous enzymes that are involved in mitochondrial energy metabolism (Wikipedia). Cardiolipin biosynthesis occurs mainly in the mitochondria, but there also exists an alternative synthesis route for CDP-diacylglycerol that takes place in the endoplasmic reticulum. This second route may supplement this pathway. All membrane-localized enzymes are coloured dark green in the image. First, dihydroxyacetone phosphate (or glycerone phosphate) from glycolysis is used by the cytosolic enzyme glycerol-3-phosphate dehydrogenase [NAD(+)] to synthesize sn-glycerol 3-phosphate. Second, the mitochondrial outer membrane enzyme glycerol-3-phosphate acyltransferase esterifies an acyl-group to the sn-1 position of sn-glycerol 3-phosphate to form 1-acyl-sn-glycerol 3-phosphate (lysophosphatidic acid or LPA). Third, the enzyme 1-acyl-sn-glycerol-3-phosphate acyltransferase converts LPA into phosphatidic acid (PA or 1,2-diacyl-sn-glycerol 3-phosphate) by esterifying an acyl-group to the sn-2 position of the glycerol backbone. PA is then transferred to the inner mitochondrial membrane to continue cardiolipin synthesis. Fourth, magnesium-dependent phosphatidate cytidylyltransferase catalyzes the conversion of PA into CDP-diacylglycerol. Fifth, CDP-diacylglycerol--glycerol-3-phosphate 3-phosphatidyltransferase synthesizes phosphatidylglycerophosphate (PGP). Sixth, phosphatidylglycerophosphatase and protein-tyrosine phosphatase dephosphorylates PGP to form phosphatidylglycerol (PG). Last, cardiolipin synthase catalyzes the synthesis of cardiolipin by transferring a phosphatidyl group from a second CDP-diacylglycerol to PG. It requires a divalent metal cation cofactor.

References
PMID 15057822, PMID 22673903, PMID 15489334, PMID 15632090